gluconeogenesis in Arabidopsis thaliana
Subsystem of ArabidopsisCoreModel (ankueken/concordant_complexes), a genome-scale metabolic model of Arabidopsis thaliana. It holds 3 reactions and 11 genes.

- Malate + NAD+ <=> Oxaloacetate + NADH in the cytosol. Mal dehydrogenase (EC 1.1.1.37), encoded by c-NAD-MDH2 [AT5G43330] or c-NAD-MDH3 [AT5G56720] or PMDH1 [AT2G22780] or PMDH2 [AT5G09660].
- ATP + Oxaloacetate => ADP + Phosphoenolpyruvate + CO2, carbon dioxide in the cytosol. PEP carboxylase (EC 4.1.1.49), encoded by PCK2 [AT5G65690] or PCK1 [AT4G37870].
- Orthophosphate + Oxaloacetate <=> Phosphoenolpyruvate + Bicarbonate in the cytosol. PEP carboxylase (EC 4.1.1.31), encoded by 4* (PPC1 [AT1G53310] or PPC2 [AT2G42600] or PPC3 [AT3G14940] or PPC4 [AT1G68750]).

Genes: c-NAD-MDH2, c-NAD-MDH3, PMDH1, PMDH2, PCK2, PCK1, 4*, PPC1, PPC2, PPC3, PPC4